Pathway: Pyruvate metabolism - Francisella tularensis subsp. holarctica PHIT-FT049
KEGG pathway fto00620
Organism: Francisella tularensis subsp. holarctica PHIT-FT049 (Prokaryotes > Bacteria > other Gammaproteobacteria > Francisella)
Genes are placed on KEGG's reference pathway by orthology. The organism may not use every step.
Class: Metabolism > Carbohydrate metabolism

[Pyruvate oxidation, pyruvate => acetyl-CoA (module M00307, complete in this genome)]
(1) Pyruvate + Thiamin diphosphate => 2-(alpha-Hydroxyethyl)thiamine diphosphate. Pyruvate + Thiamin diphosphate <=> 2-(alpha-Hydroxyethyl)thiamine diphosphate + CO2 (R00014, EC 1.2.4.1). Catalysed by pyruvate dehydrogenase E1 component: aceE (X557_01665).
(2) 2-(alpha-Hydroxyethyl)thiamine diphosphate + Enzyme N6-(lipoyl)lysine <=> [Dihydrolipoyllysine-residue acetyltransferase] S-acetyldihydrolipoyllysine + Thiamin diphosphate (R03270, EC 1.2.4.1). Catalysed by pyruvate dehydrogenase E1 component: aceE.
(3) [Dihydrolipoyllysine-residue acetyltransferase] S-acetyldihydrolipoyllysine <=> Acetyl-CoA + Enzyme N6-(dihydrolipoyl)lysine. Acetyl-CoA + Enzyme N6-(dihydrolipoyl)lysine <=> CoA + [Dihydrolipoyllysine-residue acetyltransferase] S-acetyldihydrolipoyllysine (R02569, EC 2.3.1.12). Catalysed by pyruvate dehydrogenase E2 component (dihydrolipoyllysine-residue acetyltransferase): X557_01670.
  Alternative to steps 1-3: Pyruvate => Acetyl-CoA. Pyruvate + CoA + NAD+ <=> Acetyl-CoA + CO2 + NADH + H+ (R00209, EC 1.2.1.104). Catalysed by pyruvate dehydrogenase E1 component: aceE; dihydrolipoyl dehydrogenase: X557_01675; pyruvate dehydrogenase E2 component (dihydrolipoyllysine-residue acetyltransferase): X557_01670.
(4) Enzyme N6-(dihydrolipoyl)lysine <=> Enzyme N6-(lipoyl)lysine. Enzyme N6-(dihydrolipoyl)lysine + NAD+ <=> Enzyme N6-(lipoyl)lysine + NADH + H+ (R07618, EC 1.8.1.4). Catalysed by dihydrolipoyl dehydrogenase: X557_01675.

[Phosphate acetyltransferase-acetate kinase pathway, acetyl-CoA => acetate (module M00579, complete in this genome)]
(1) Acetyl-CoA <=> Acetyl phosphate. Acetyl-CoA + Orthophosphate <=> CoA + Acetyl phosphate (R00230, EC 2.3.1.8). Catalysed by phosphate acetyltransferase: X557_00090.
(2) Acetyl phosphate <=> Acetate. ATP + Acetate <=> ADP + Acetyl phosphate (R00315, EC 2.7.2.1). Catalysed by acetate kinase: X557_00085.

[Further reactions]
  Pyruvate <=> Phosphoenolpyruvate. ATP + Pyruvate + Orthophosphate <=> AMP + Phosphoenolpyruvate + Diphosphate (R00206, EC 2.7.9.1). Catalysed by pyruvate, orthophosphate dikinase: X557_00695.
  Oxaloacetate <=> (S)-Malate. (S)-Malate + NAD+ <=> Oxaloacetate + NADH + H+ (R00342, EC 1.1.1.37). Catalysed by malate dehydrogenase: X557_05150.
  Phosphoenolpyruvate => Pyruvate. ATP + Pyruvate <=> ADP + Phosphoenolpyruvate (R00200, EC 2.7.1.40). Catalysed by pyruvate kinase: X557_05950.
  (S)-Malate <=> Pyruvate. (S)-Malate + NAD+ <=> Pyruvate + CO2 + NADH + H+ (R00214, EC 1.1.1.38). Catalysed by malate dehydrogenase (oxaloacetate-decarboxylating): X557_02315.
  Acetyl-CoA => Malonyl-CoA. ATP + Acetyl-CoA + HCO3- <=> ADP + Orthophosphate + Malonyl-CoA (R00742, EC 6.4.1.2). Catalysed by acetyl-CoA carboxylase, biotin carboxylase subunit: X557_08185; acetyl-CoA carboxylase carboxyl transferase subunit alpha: X557_01580; acetyl-CoA carboxylase carboxyl transferase subunit beta: X557_06790; acetyl-CoA carboxylase biotin carboxyl carrier protein: X557_08190.
  Acetyl-CoA => alpha-Isopropylmalate. alpha-Isopropylmalate + CoA <=> Acetyl-CoA + 3-Methyl-2-oxobutanoic acid + H2O (R01213, EC 2.3.3.13). Catalysed by 2-isopropylmalate synthase: X557_00685.
  Oxaloacetate <=> Phosphoenolpyruvate. ATP + Oxaloacetate <=> ADP + Phosphoenolpyruvate + CO2 (R00341, EC 4.1.1.49). Catalysed by phosphoenolpyruvate carboxykinase (ATP): X557_08315.
  Phosphoenolpyruvate => Pyruvate. Nucleoside triphosphate + Pyruvate <=> NDP + Phosphoenolpyruvate (R02320, EC 2.7.1.40). Catalysed by pyruvate kinase: X557_05950.
  (S)-Malate <=> Fumarate. (S)-Malate <=> Fumarate + H2O (R01082, EC 4.2.1.2). Catalysed by fumarate hydratase, class I: X557_02810; fumarate hydratase, class II: fumC (X557_01150).
  (S)-Lactate => Pyruvate. (S)-Lactate + 2 Ferricytochrome c <=> Pyruvate + 2 Ferrocytochrome c + 2 H+ (R00196, EC 1.1.2.3). Catalysed by L-lactate dehydrogenase (cytochrome): lldD (X557_01135).
  (R)-S-Lactoylglutathione => (R)-Lactate. (R)-S-Lactoylglutathione + H2O <=> Glutathione + (R)-Lactate (R01736, EC 3.1.2.6). Catalysed by hydroxyacylglutathione hydrolase: X557_03510.
  (R)-S-Lactoylglutathione <=> Methylglyoxal. (R)-S-Lactoylglutathione <=> Glutathione + Methylglyoxal (R02530, EC 4.4.1.5). Catalysed by lactoylglutathione lyase: X557_03925.

[Modules complete in this genome]
  Phosphate acetyltransferase-acetate kinase pathway, acetyl-CoA => acetate (M00579)
  Pyruvate oxidation, pyruvate => acetyl-CoA (M00307)
